One subsystem of EMBL GEMs Streptomyces gilvigriseus MUSC 26, a genome-scale metabolic model of Streptomyces gilvigriseus MUSC 26: 5 reactions and 11 genes.
The model file names no subsystems; reactions are grouped by the subsystem or pathway that their identifiers have in BiGG, VMH, KEGG or MetaCyc, so a group may be only a fragment of its pathway.

- Menaquinone 8 [cytosol] + Succinate [cytosol] + 2 H+ [periplasm] => Fumarate [cytosol] + 2 H+ [cytosol] + Menaquinol 8 [cytosol]. Fumarate reductase / succinate dehydrogenase (irreversible) (periplasmic, membrane potential dissipating), encoded by WP_071655435.1 and WP_071655436.1 and WP_071655463.1.
- FAD + Glycerol 3-phosphate => Dihydroxyacetone phosphate + FADH2 in the cytosol. Glycerol-3-phosphate dehydrogenase (FAD) (EC 1.1.99.5), encoded by WP_071656995.1.
- Butanoyl-CoA <=> Isobutyryl-CoA in the cytosol. Isobutyryl-CoA mutase (EC 5.4.99.13), encoded by WP_071656078.1 and WP_071656908.1.
- Myo-Inositol + NAD+ => H+ + NADH + 2-Inosose in the cytosol. Inositol 2-dehydrogenase (EC 1.1.1.18), encoded by WP_071655062.1 or WP_071657186.1 or WP_071657783.1 or WP_071658214.1.
- ATP + Phosphate + Pyruvate => AMP + H+ + Phosphoenolpyruvate + Diphosphate in the cytosol. Pyruvate,phosphate dikinase. (EC 2.7.9.1), encoded by WP_071656357.1.

Genes: WP_071655435.1, WP_071655436.1, WP_071655463.1, WP_071656995.1, WP_071656078.1, WP_071656908.1, WP_071655062.1, WP_071657186.1, WP_071657783.1, WP_071658214.1, WP_071656357.1

Subsystem: Central Metabolism